Cardiolipin Biosynthesis CL(a-15:0/16:0/19:0/i-22:0) (SMP0234964)

Organism: Homo sapiens
Category: Metabolite Pathway / Metabolic

Description:
Cardiolipin (CL) is an important component of the inner mitochondrial membrane where it constitutes about 20% of the total lipid composition. It is essential for the optimal function of numerous enzymes that are involved in mitochondrial energy metabolism (Wikipedia). Cardiolipin biosynthesis occurs mainly in the mitochondria, but there also exists an alternative synthesis route for CDP-diacylglycerol that takes place in the endoplasmic reticulum. This second route may supplement this pathway. All membrane-localized enzymes are coloured dark green in the image. First, dihydroxyacetone phosphate (or glycerone phosphate) from glycolysis is used by the cytosolic enzyme glycerol-3-phosphate dehydrogenase [NAD(+)] to synthesize sn-glycerol 3-phosphate. Second, the mitochondrial outer membrane enzyme glycerol-3-phosphate acyltransferase esterifies an acyl-group to the sn-1 position of sn-glycerol 3-phosphate to form 1-acyl-sn-glycerol 3-phosphate (lysophosphatidic acid or LPA). Third, the enzyme 1-acyl-sn-glycerol-3-phosphate acyltransferase converts LPA into phosphatidic acid (PA or 1,2-diacyl-sn-glycerol 3-phosphate) by esterifying an acyl-group to the sn-2 position of the glycerol backbone. PA is then transferred to the inner mitochondrial membrane to continue cardiolipin synthesis. Fourth, magnesium-dependent phosphatidate cytidylyltransferase catalyzes the conversion of PA into CDP-diacylglycerol. Fifth, CDP-diacylglycerol--glycerol-3-phosphate 3-phosphatidyltransferase synthesizes phosphatidylglycerophosphate (PGP). Sixth, phosphatidylglycerophosphatase and protein-tyrosine phosphatase dephosphorylates PGP to form phosphatidylglycerol (PG). Last, cardiolipin synthase catalyzes the synthesis of cardiolipin by transferring a phosphatidyl group from a second CDP-diacylglycerol to PG. It requires a divalent metal cation cofactor.

Proteins:
Glycerol-3-phosphate dehydrogenase [NAD(+)], cytoplasmic (GPD1, P21695); 1-Acyl-sn-glycerol-3-phosphate acyltransferase epsilon (AGPAT5, Q9NUQ2); Phosphatidate cytidylyltransferase 2 (CDS2, O95674); CDP-diacylglycerol--glycerol-3-phosphate 3-phosphatidyltransferase, mitochondrial (PGS1, Q32NB8); Phosphatidylglycerophosphatase and protein-tyrosine phosphatase 1 (PTPMT1, Q8WUK0); Cardiolipin synthase (CRLS1, Q9UJA2); Glycerol-3-phosphate acyltransferase

Genes in the diagram:
GPAM

Metabolites:
Anteisopentadecanoyl-CoA; Coenzyme A; Cytidine monophosphate; Cytidine triphosphate; Dihydroxyacetone phosphate; Glycerol 3-phosphate; Hydrogen Ion; NAD; NADH; PG(16:0/16:0); Phosphate; Pyrophosphate; Water

Reactions among these elements:
1. Dihydroxyacetone phosphate + NADH => Glycerol 3-phosphate + NAD; enzyme: Glycerol-3-phosphate dehydrogenase [NAD(+)], cytoplasmic (GPD1)

References:
PMID 16678169, PMID 21173190, PMID 22409430, PMID 18238778, PMID 24549054, PMID 7772607, PMID 14702039, PMID 17974005